Pathway: Lipoic acid metabolism - Streptomyces sp. ID38640
KEGG pathway stid00785
Organism: Streptomyces sp. ID38640 (Prokaryotes > Bacteria > Actinomycetota > Streptomyces)
Projected from a reference pathway through KEGG orthologs, so not all of it need apply to this organism.
Only part of this genome's gene assignments is listed here.
Class: Metabolism > Metabolism of cofactors and vitamins

## Pyruvate oxidation, pyruvate => acetyl-CoA (module M00307, complete in this genome)
Step 1: Pyruvate + Thiamin diphosphate => 2-(alpha-Hydroxyethyl)thiamine diphosphate. Pyruvate + Thiamin diphosphate <=> 2-(alpha-Hydroxyethyl)thiamine diphosphate + CO2 (R00014, EC 1.2.4.1). Catalysed by pyruvate dehydrogenase E1 component: aceE (G7Z12_25940), aceE (G7Z12_27035).
Step 2: 2-(alpha-Hydroxyethyl)thiamine diphosphate + Enzyme N6-(lipoyl)lysine <=> [Dihydrolipoyllysine-residue acetyltransferase] S-acetyldihydrolipoyllysine + Thiamin diphosphate (R03270, EC 1.2.4.1). Catalysed by pyruvate dehydrogenase E1 component: aceE.
Step 3: [Dihydrolipoyllysine-residue acetyltransferase] S-acetyldihydrolipoyllysine => Acetyl-CoA + Enzyme N6-(dihydrolipoyl)lysine. Acetyl-CoA + Enzyme N6-(dihydrolipoyl)lysine <=> CoA + [Dihydrolipoyllysine-residue acetyltransferase] S-acetyldihydrolipoyllysine (R02569, EC 2.3.1.12). Catalysed by pyruvate dehydrogenase E2 component (dihydrolipoyllysine-residue acetyltransferase): sucB (G7Z12_27045).
* Alternative to steps 1-3: Pyruvate => Acetyl-CoA. Pyruvate + CoA + NAD+ <=> Acetyl-CoA + CO2 + NADH + H+ (R00209, EC 1.2.1.104). Catalysed by pyruvate dehydrogenase E1 component: aceE; dihydrolipoyl dehydrogenase: lpdA (G7Z12_27050); pyruvate dehydrogenase E2 component (dihydrolipoyllysine-residue acetyltransferase): sucB.
Step 4: Enzyme N6-(dihydrolipoyl)lysine <=> Enzyme N6-(lipoyl)lysine. Enzyme N6-(dihydrolipoyl)lysine + NAD+ <=> Enzyme N6-(lipoyl)lysine + NADH + H+ (R07618, EC 1.8.1.4). Catalysed by dihydrolipoyl dehydrogenase: lpdA.

## Lipoic acid biosynthesis, plants and bacteria, octanoyl-ACP => dihydrolipoyl-E2/H (module M00881, complete in this genome)
Step 1: Octanoyl-[acp] => [Lipoyl-carrier protein E2]-N6-octanoyl-L-lysine. Octanoyl-[acp] + Lipoyl-carrier protein E2 <=> [Lipoyl-carrier protein E2]-N6-octanoyl-L-lysine + Acyl-carrier protein (R12427, EC 2.3.1.181). Catalysed by lipoyl(octanoyl) transferase: lipB (G7Z12_26995).
Step 2: [Lipoyl-carrier protein E2]-N6-octanoyl-L-lysine => Enzyme N6-(dihydrolipoyl)lysine. [Lipoyl-carrier protein E2]-N6-octanoyl-L-lysine + [Fe-S] cluster scaffold protein carrying a [4Fe-4S]2+ cluster + 2 S-Adenosyl-L-methionine + 2 Reduced [2Fe-2S] ferredoxin + 8 H+ <=> Enzyme N6-(dihydrolipoyl)lysine + [Fe-S] cluster scaffold protein + 2 Hydrogen sulfide + 4 Fe2+ + 2 L-Methionine + 2 5'-Deoxyadenosine + 2 Oxidized [2Fe-2S] ferredoxin (R12423, EC 2.8.1.8). Catalysed by lipoyl synthase: lipA (G7Z12_26990).
Step 3: From the substrate of step 1: Octanoyl-[acp] => [Glycine cleavage system H]-N6-octanoyl-L-lysine. Octanoyl-[acp] + Glycine cleavage system H <=> [Glycine cleavage system H]-N6-octanoyl-L-lysine + Acyl-carrier protein (R12428, EC 2.3.1.181). Catalysed by lipoyl(octanoyl) transferase: lipB.
Step 4: [Glycine cleavage system H]-N6-octanoyl-L-lysine => Dihydrolipoylprotein. [Glycine cleavage system H]-N6-octanoyl-L-lysine + [Fe-S] cluster scaffold protein carrying a [4Fe-4S]2+ cluster + 2 S-Adenosyl-L-methionine + 2 Reduced [2Fe-2S] ferredoxin + 8 H+ <=> Dihydrolipoylprotein + [Fe-S] cluster scaffold protein + 2 Hydrogen sulfide + 4 Fe2+ + 2 L-Methionine + 2 5'-Deoxyadenosine + 2 Oxidized [2Fe-2S] ferredoxin (R12424, EC 2.8.1.8). Catalysed by lipoyl synthase: lipA.

## Glycine cleavage system (module M00621, complete in this genome)
Step 1: Glycine + Lipoylprotein <=> [Protein]-S8-aminomethyldihydrolipoyllysine + CO2 (R03425, EC 1.4.4.2). Catalysed by glycine cleavage system P protein (glycine dehydrogenase): gcvP (G7Z12_32535).
Step 2: [Protein]-S8-aminomethyldihydrolipoyllysine + Tetrahydrofolate <=> Dihydrolipoylprotein + 5,10-Methylenetetrahydrofolate + Ammonia (R04125, EC 2.1.2.10). Catalysed by glycine cleavage system T protein (aminomethyltransferase): gcvT (G7Z12_10910).
Step 3: Dihydrolipoylprotein <=> Lipoylprotein. Dihydrolipoylprotein + NAD+ <=> Lipoylprotein + NADH + H+ (R03815, EC 1.8.1.4). Catalysed by dihydrolipoyl dehydrogenase: lpdA.
Step 4: From the substrate of step 2: Glycine + Tetrahydrofolate => Ammonia + 5,10-Methylenetetrahydrofolate. Glycine + Tetrahydrofolate + NAD+ <=> 5,10-Methylenetetrahydrofolate + Ammonia + CO2 + NADH + H+ (R01221, EC 1.4.1.27). Catalysed by glycine cleavage system P protein (glycine dehydrogenase): gcvP; dihydrolipoyl dehydrogenase: lpdA; glycine cleavage system T protein (aminomethyltransferase): gcvT; glycine cleavage system H protein: gcvH (G7Z12_10915).

## Further reactions
* Links Thiamin diphosphate + 3-Methyl-2-oxobutanoic acid and 2-Methyl-1-hydroxypropyl-ThPP. 3-Methyl-2-oxobutanoic acid + Thiamin diphosphate <=> 2-Methyl-1-hydroxypropyl-ThPP + CO2 (R07599, EC 1.2.4.4). Catalysed by 2-oxoisovalerate dehydrogenase E1 component subunit alpha: pdhA (G7Z12_18590), pdhA (G7Z12_18655).
* Links 2-Methyl-1-hydroxypropyl-ThPP + Enzyme N6-(lipoyl)lysine and Thiamin diphosphate + [Dihydrolipoyllysine-residue (2-methylpropanoyl)transferase] S-(2-methylpropanoyl)dihydrolipoyllysine. 2-Methyl-1-hydroxypropyl-ThPP + Enzyme N6-(lipoyl)lysine <=> [Dihydrolipoyllysine-residue (2-methylpropanoyl)transferase] S-(2-methylpropanoyl)dihydrolipoyllysine + Thiamin diphosphate (R07600, EC 1.2.4.4). Catalysed by 2-oxoisovalerate dehydrogenase E1 component subunit alpha: pdhA.
* Links Thiamin diphosphate + 4-Methyl-2-oxopentanoate and 3-Methyl-1-hydroxybutyl-ThPP. 4-Methyl-2-oxopentanoate + Thiamin diphosphate <=> 3-Methyl-1-hydroxybutyl-ThPP + CO2 (R07601, EC 1.2.4.4). Catalysed by 2-oxoisovalerate dehydrogenase E1 component subunit alpha: pdhA.
* Links 3-Methyl-1-hydroxybutyl-ThPP + Enzyme N6-(lipoyl)lysine and Thiamin diphosphate + [Dihydrolipoyllysine-residue (2-methylpropanoyl)transferase] S-(3-methylbutanoyl)dihydrolipoyllysine. 3-Methyl-1-hydroxybutyl-ThPP + Enzyme N6-(lipoyl)lysine <=> [Dihydrolipoyllysine-residue (2-methylpropanoyl)transferase] S-(3-methylbutanoyl)dihydrolipoyllysine + Thiamin diphosphate (R07602, EC 1.2.4.4). Catalysed by 2-oxoisovalerate dehydrogenase E1 component subunit alpha: pdhA.
* Links Thiamin diphosphate + (S)-3-Methyl-2-oxopentanoic acid and 2-Methyl-1-hydroxybutyl-ThPP. (S)-3-Methyl-2-oxopentanoic acid + Thiamin diphosphate <=> 2-Methyl-1-hydroxybutyl-ThPP + CO2 (R07603, EC 1.2.4.4). Catalysed by 2-oxoisovalerate dehydrogenase E1 component subunit alpha: pdhA.
* Links 2-Methyl-1-hydroxybutyl-ThPP + Enzyme N6-(lipoyl)lysine and Thiamin diphosphate + [Dihydrolipoyllysine-residue (2-methylpropanoyl)transferase] S-(2-methylbutanoyl)dihydrolipoyllysine. 2-Methyl-1-hydroxybutyl-ThPP + Enzyme N6-(lipoyl)lysine <=> [Dihydrolipoyllysine-residue (2-methylpropanoyl)transferase] S-(2-methylbutanoyl)dihydrolipoyllysine + Thiamin diphosphate (R07604, EC 1.2.4.4). Catalysed by 2-oxoisovalerate dehydrogenase E1 component subunit alpha: pdhA.

## Modules complete in this genome
* Glycine cleavage system (M00621)
* Pyruvate oxidation, pyruvate => acetyl-CoA (M00307)
* Lipoic acid biosynthesis, plants and bacteria, octanoyl-ACP => dihydrolipoyl-E2/H (M00881)
